One subsystem of output_orthofinder_from_UTI89 (PaulineGHG/aucomana), a genome-scale metabolic model of an organism or community that the file does not name: 3 reactions and 8 genes.

reaction | equation | compartment | EC | gene rule | PMID
putative amidase | (indol-3-yl)acetonitrile + 2 H2O => (indol-3-yl)acetate + ammonium | cytosol | - | ECIAI1_0609 | -
putative amidase | (indol-3-yl)acetamide + H2O => (indol-3-yl)acetate + ammonium | cytosol | - | (ECIAI1_0609) or (ECIAI1_4419) or (ECIAI1_3185) | -
putative aminotransferase | L-tryptophan + 2-oxoglutarate <=> (indol-3-yl)pyruvate + L-glutamate | cytosol | - | (ECIAI1_0969) or (ECIAI1_2445) or (ECIAI1_1435) or (ECIAI1_4285) or (ECIAI1_2364) | -

Subsystem: indole-3-acetate biosynthesis II